A KEGG organism pathway
Organism: Rhizobium sp. N731 (Prokaryotes > Bacteria > Alphaproteobacteria > Rhizobium)
The steps and any description are KEGG's general ones. This genome's genes are matched to them by orthology.

Reaction sequence 1
1. Pyruvate => (S)-2-Acetolactate. (S)-2-Acetolactate + CO2 <=> 2 Pyruvate (R00226, EC 2.2.1.6). Catalysed by acetolactate synthase I/II/III large subunit: AMK02_CH00243, ilvI (AMK02_CH02881), AMK02_CH02978, AMK02_PD00225; acetolactate synthase I/III small subunit: ilvH (AMK02_CH02880).
2. (S)-2-Acetolactate <=> 3-Hydroxy-3-methyl-2-oxobutanoic acid (R05071, EC 1.1.1.86). Catalysed by ketol-acid reductoisomerase: ilvC (AMK02_CH02835).
3. 3-Hydroxy-3-methyl-2-oxobutanoic acid => (R)-2,3-Dihydroxy-3-methylbutanoate. (R)-2,3-Dihydroxy-3-methylbutanoate + NADP+ <=> 3-Hydroxy-3-methyl-2-oxobutanoic acid + NADPH + H+ (R04440, EC 1.1.1.86). Catalysed by ketol-acid reductoisomerase: ilvC.
- Alternative to steps 2-3: (S)-2-Acetolactate => (R)-2,3-Dihydroxy-3-methylbutanoate. (R)-2,3-Dihydroxy-3-methylbutanoate + NADP+ <=> (S)-2-Acetolactate + NADPH + H+ (R04439, EC 1.1.1.86). Catalysed by ketol-acid reductoisomerase: ilvC.
4. (R)-2,3-Dihydroxy-3-methylbutanoate => 3-Methyl-2-oxobutanoic acid. (R)-2,3-Dihydroxy-3-methylbutanoate <=> 3-Methyl-2-oxobutanoic acid + H2O (R04441, EC 4.2.1.9). Catalysed by dihydroxy-acid dehydratase: ilvD-1 (AMK02_CH01753).
5. 3-Methyl-2-oxobutanoic acid <=> L-Valine. L-Valine + 2-Oxoglutarate <=> 3-Methyl-2-oxobutanoic acid + L-Glutamate (R01214, EC 2.6.1.42). Catalysed by branched-chain amino acid aminotransferase: AMK02_CH01234, ilvE (AMK02_CH02822).
6. New starting compound: 2-Oxobutanoate => (S)-2-Aceto-2-hydroxybutanoate. Pyruvate + 2-Oxobutanoate <=> (S)-2-Aceto-2-hydroxybutanoate + CO2 (R08648, EC 2.2.1.6). Catalysed by acetolactate synthase I/II/III large subunit: AMK02_CH00243, ilvI, AMK02_CH02978, AMK02_PD00225; acetolactate synthase I/III small subunit: ilvH.
7. (S)-2-Aceto-2-hydroxybutanoate <=> (R)-3-Hydroxy-3-methyl-2-oxopentanoate (R05069, EC 1.1.1.86). Catalysed by ketol-acid reductoisomerase: ilvC.
8. (R)-3-Hydroxy-3-methyl-2-oxopentanoate => (R)-2,3-Dihydroxy-3-methylpentanoate. (R)-2,3-Dihydroxy-3-methylpentanoate + NADP+ <=> (R)-3-Hydroxy-3-methyl-2-oxopentanoate + NADPH + H+ (R05068, EC 1.1.1.86). Catalysed by ketol-acid reductoisomerase: ilvC.
9. (R)-2,3-Dihydroxy-3-methylpentanoate => (S)-3-Methyl-2-oxopentanoic acid. (R)-2,3-Dihydroxy-3-methylpentanoate <=> (S)-3-Methyl-2-oxopentanoic acid + H2O (R05070, EC 4.2.1.9). Catalysed by dihydroxy-acid dehydratase: ilvD-1.
10. (S)-3-Methyl-2-oxopentanoic acid <=> L-Isoleucine. L-Isoleucine + 2-Oxoglutarate <=> (S)-3-Methyl-2-oxopentanoic acid + L-Glutamate (R02199, EC 2.6.1.42). Catalysed by branched-chain amino acid aminotransferase: AMK02_CH01234, ilvE.

Reaction sequence 2
1. Oxaloacetate + Acetyl-CoA => Citrate. Citrate + CoA <=> Acetyl-CoA + H2O + Oxaloacetate (R00351, EC 2.3.3.1). Catalysed by citrate synthase: gltA (AMK02_CH01996), AMK02_CH02251, citA (AMK02_CH02252).
2. Citrate => Isocitrate. Citrate <=> cis-Aconitate + H2O (R01325, EC 4.2.1.3). Catalysed by aconitate hydratase: acnA (AMK02_CH04068). Then: Isocitrate <=> cis-Aconitate + H2O (R01900, EC 4.2.1.3). Catalysed by aconitate hydratase: acnA. Alternatively: Citrate <=> Isocitrate (R01324, EC 4.2.1.3). Catalysed by aconitate hydratase: acnA.
3. Isocitrate => 2-Oxoglutarate. Isocitrate + NADP+ <=> Oxalosuccinate + NADPH + H+ (R01899, EC 1.1.1.42). Catalysed by isocitrate dehydrogenase: icd (AMK02_CH02390). Then: Oxalosuccinate <=> 2-Oxoglutarate + CO2 (R00268, EC 1.1.1.42). Catalysed by isocitrate dehydrogenase: icd. Alternatively: Isocitrate + NADP+ <=> 2-Oxoglutarate + CO2 + NADPH + H+ (R00267, EC 1.1.1.42). Catalysed by isocitrate dehydrogenase: icd.

Reaction sequence 3
1. L-Glutamate => N-Acetyl-L-glutamate. Acetyl-CoA + L-Glutamate <=> CoA + N-Acetyl-L-glutamate (R00259, EC 2.3.1.1). Catalysed by glutamate N-acetyltransferase / amino-acid N-acetyltransferase: argJ (AMK02_CH03876).
2. N-Acetyl-L-glutamate => N-Acetyl-L-glutamate 5-phosphate. ATP + N-Acetyl-L-glutamate <=> ADP + N-Acetyl-L-glutamate 5-phosphate (R02649, EC 2.7.2.8). Catalysed by acetylglutamate kinase: argB (AMK02_CH00447).
3. N-Acetyl-L-glutamate 5-phosphate => N-Acetyl-L-glutamate 5-semialdehyde. N-Acetyl-L-glutamate 5-semialdehyde + Orthophosphate + NADP+ <=> N-Acetyl-L-glutamate 5-phosphate + NADPH + H+ (R03443, EC 1.2.1.38). Catalysed by N-acetyl-gamma-glutamyl-phosphate reductase: argC (AMK02_CH01604).
4. N-Acetyl-L-glutamate 5-semialdehyde => N-Acetylornithine. N-Acetylornithine + 2-Oxoglutarate <=> N-Acetyl-L-glutamate 5-semialdehyde + L-Glutamate (R02283, EC 2.6.1.11). Catalysed by acetylornithine/N-succinyldiaminopimelate aminotransferase: argD (AMK02_CH00546).
5. N-Acetylornithine => L-Ornithine. N-Acetylornithine + H2O <=> Acetate + L-Ornithine (R00669, EC 3.5.1.16). Catalysed by acetylornithine deacetylase: argE (AMK02_PD00290). Alternatively: N-Acetylornithine + L-Glutamate <=> L-Ornithine + N-Acetyl-L-glutamate (R02282, EC 2.3.1.35). Catalysed by glutamate N-acetyltransferase / amino-acid N-acetyltransferase: argJ.

Reaction sequence 4
1. 3-Methyl-2-oxobutanoic acid + Acetyl-CoA => alpha-Isopropylmalate. alpha-Isopropylmalate + CoA <=> Acetyl-CoA + 3-Methyl-2-oxobutanoic acid + H2O (R01213, EC 2.3.3.13). Catalysed by 2-isopropylmalate synthase: AMK02_CH01473, leuA (AMK02_CH03153).
2. alpha-Isopropylmalate => (2R,3S)-3-Isopropylmalate. alpha-Isopropylmalate <=> 2-Isopropylmaleate + H2O (R03968, EC 4.2.1.33). Catalysed by 3-isopropylmalate/(R)-2-methylmalate dehydratase large subunit: leuC (AMK02_CH04089); 3-isopropylmalate/(R)-2-methylmalate dehydratase small subunit: leuD (AMK02_CH04227). Then: (2R,3S)-3-Isopropylmalate <=> 2-Isopropylmaleate + H2O (R04001, EC 4.2.1.33). Catalysed by 3-isopropylmalate/(R)-2-methylmalate dehydratase large subunit: leuC; 3-isopropylmalate/(R)-2-methylmalate dehydratase small subunit: leuD.
3. (2R,3S)-3-Isopropylmalate => 4-Methyl-2-oxopentanoate. (2R,3S)-3-Isopropylmalate + NAD+ <=> (2S)-2-Isopropyl-3-oxosuccinate + NADH + H+ (R04426, EC 1.1.1.85). Catalysed by 3-isopropylmalate dehydrogenase: leuB (AMK02_CH04229). Then: 4-Methyl-2-oxopentanoate + CO2 <=> (2S)-2-Isopropyl-3-oxosuccinate (R01652). Non-enzymatic.

Reaction sequence 5 (genes listed for only part of it)
1. Pyruvate => (R)-2-Methylmalate. Reaction R07399. No gene is listed for this step.
2. (R)-2-Methylmalate => 2-Methylmaleate. (R)-2-Methylmalate <=> 2-Methylmaleate + H2O (R03896, EC 4.2.1.35). Catalysed by 3-isopropylmalate/(R)-2-methylmalate dehydratase large subunit: leuC; 3-isopropylmalate/(R)-2-methylmalate dehydratase small subunit: leuD.
3. 2-Methylmaleate => D-erythro-3-Methylmalate. 2-Methylmaleate + H2O <=> D-erythro-3-Methylmalate (R03898, EC 4.2.1.35). Catalysed by 3-isopropylmalate/(R)-2-methylmalate dehydratase large subunit: leuC; 3-isopropylmalate/(R)-2-methylmalate dehydratase small subunit: leuD.
4. D-erythro-3-Methylmalate => 2-Oxobutanoate. 2-Oxobutanoate + CO2 + NADH + H+ <=> D-erythro-3-Methylmalate + NAD+ (R00994, EC 1.1.1.85). Catalysed by 3-isopropylmalate dehydrogenase: leuB.

Further reactions
- L-Aspartate => 4-Phospho-L-aspartate. ATP + L-Aspartate <=> ADP + 4-Phospho-L-aspartate (R00480, EC 2.7.2.4). Catalysed by aspartate kinase: lysC (AMK02_CH03865).
- 4-Phospho-L-aspartate => L-Aspartate 4-semialdehyde. L-Aspartate 4-semialdehyde + Orthophosphate + NADP+ <=> 4-Phospho-L-aspartate + NADPH + H+ (R02291, EC 1.2.1.11). Catalysed by aspartate-semialdehyde dehydrogenase: asd (AMK02_CH04236).
- Links 2-Oxoglutarate + L-Phenylalanine and L-Glutamate + Phenylpyruvate. L-Phenylalanine + 2-Oxoglutarate <=> Phenylpyruvate + L-Glutamate (R00694, EC 2.6.1.1). Catalysed by aspartate aminotransferase: AMK02_CH02039, aatA-1 (AMK02_CH03085), aatA-2 (AMK02_PB00268).
- Links 2-Oxoglutarate + L-Tyrosine and L-Glutamate + 3-(4-Hydroxyphenyl)pyruvate. L-Tyrosine + 2-Oxoglutarate <=> 3-(4-Hydroxyphenyl)pyruvate + L-Glutamate (R00734, EC 2.6.1.1). Catalysed by aspartate aminotransferase: AMK02_CH02039, aatA-1, aatA-2.
- 2-Oxoglutarate => Succinyl-CoA. 2-Oxoglutarate + CoA + NAD+ <=> Succinyl-CoA + CO2 + NADH + H+ (R08549, EC 1.2.1.105). Catalysed by 2-oxoglutarate dehydrogenase E1 component: sucA (AMK02_CH04015); dihydrolipoyl dehydrogenase: lpdA (AMK02_CH02009), AMK02_CH04008, lpdV (AMK02_PB00090); 2-oxoglutarate dehydrogenase E2 component (dihydrolipoamide succinyltransferase): sucB (AMK02_CH04013).
- 2-Oxoadipate => Glutaryl-CoA. 2-Oxoadipate + CoA + NAD+ <=> Glutaryl-CoA + CO2 + NADH + H+ (R01933, EC 1.2.1.-). Catalysed by dihydrolipoyl dehydrogenase: lpdA, AMK02_CH04008, lpdV; 2-oxoglutarate dehydrogenase E2 component (dihydrolipoamide succinyltransferase): sucB.
- Pyruvate => Acetyl-CoA. Pyruvate + CoA + NAD+ <=> Acetyl-CoA + CO2 + NADH + H+ (R00209, EC 1.2.1.104). Catalysed by pyruvate dehydrogenase E1 component subunit alpha: pdhA (AMK02_CH02004); pyruvate dehydrogenase E1 component subunit beta: pdhB (AMK02_CH02005); dihydrolipoyl dehydrogenase: lpdA, AMK02_CH04008, lpdV; pyruvate dehydrogenase E2 component (dihydrolipoyllysine-residue acetyltransferase): pdhC (AMK02_CH02006).
- 3-Methyl-2-oxobutanoic acid => 2-Methylpropanoyl-CoA. 3-Methyl-2-oxobutanoic acid + CoA + NAD+ <=> 2-Methylpropanoyl-CoA + CO2 + NADH + H+ (R01210, EC 1.2.1.25). Catalysed by 2-oxoisovalerate dehydrogenase E1 component subunit alpha: bkdA1 (AMK02_PB00087); 2-oxoisovalerate dehydrogenase E1 component subunit beta: bkdA2 (AMK02_PB00088); dihydrolipoyl dehydrogenase: lpdA, AMK02_CH04008, lpdV; 2-oxoisovalerate dehydrogenase E2 component (dihydrolipoyl transacylase): bkdB (AMK02_PB00089).
- 2-Oxobutanoate <=> (S)-2-Aminobutanoate. (S)-2-Aminobutanoate + 2-Oxoglutarate <=> 2-Oxobutanoate + L-Glutamate (R10991, EC 2.6.1.42). Catalysed by branched-chain amino acid aminotransferase: AMK02_CH01234, ilvE.
- (S)-3-Methyl-2-oxopentanoic acid => (S)-2-Methylbutanoyl-CoA. (S)-3-Methyl-2-oxopentanoic acid + CoA + NAD+ <=> (S)-2-Methylbutanoyl-CoA + CO2 + NADH + H+ (R03171, EC 1.2.1.25). Catalysed by 2-oxoisovalerate dehydrogenase E1 component subunit alpha: bkdA1; 2-oxoisovalerate dehydrogenase E1 component subunit beta: bkdA2; dihydrolipoyl dehydrogenase: lpdA, AMK02_CH04008, lpdV; 2-oxoisovalerate dehydrogenase E2 component (dihydrolipoyl transacylase): bkdB.
- Oxaloacetate <=> L-Aspartate. L-Aspartate + 2-Oxoglutarate <=> Oxaloacetate + L-Glutamate (R00355, EC 2.6.1.1). Catalysed by aspartate aminotransferase: AMK02_CH02039, aatA-1, aatA-2.
- alpha-Isopropylmalate => (2R,3S)-3-Isopropylmalate. (2R,3S)-3-Isopropylmalate <=> alpha-Isopropylmalate (R10170, EC 4.2.1.33). Catalysed by 3-isopropylmalate/(R)-2-methylmalate dehydratase large subunit: leuC; 3-isopropylmalate/(R)-2-methylmalate dehydratase small subunit: leuD.
- (2R,3S)-3-Isopropylmalate => 4-Methyl-2-oxopentanoate. (2R,3S)-3-Isopropylmalate + NAD+ <=> 4-Methyl-2-oxopentanoate + CO2 + NADH + H+ (R10052, EC 1.1.1.85). Catalysed by 3-isopropylmalate dehydrogenase: leuB.
- 4-Methyl-2-oxopentanoate <=> L-Leucine. L-Leucine + 2-Oxoglutarate <=> 4-Methyl-2-oxopentanoate + L-Glutamate (R01090, EC 2.6.1.42). Catalysed by branched-chain amino acid aminotransferase: AMK02_CH01234, ilvE.
- 4-Methyl-2-oxopentanoate => 3-Methylbutanoyl-CoA. 4-Methyl-2-oxopentanoate + CoA + NAD+ <=> 3-Methylbutanoyl-CoA + CO2 + NADH + H+ (R01651, EC 1.2.1.25). Catalysed by 2-oxoisovalerate dehydrogenase E1 component subunit alpha: bkdA1; 2-oxoisovalerate dehydrogenase E1 component subunit beta: bkdA2; dihydrolipoyl dehydrogenase: lpdA, AMK02_CH04008, lpdV; 2-oxoisovalerate dehydrogenase E2 component (dihydrolipoyl transacylase): bkdB.
- 2-(2'-Methylthio)ethylmalic acid <=> 3-(2'-Methylthio)ethylmalic acid (R08620, EC 4.2.1.170). Catalysed by 3-isopropylmalate/(R)-2-methylmalate dehydratase large subunit: leuC.
- Links 2-Oxo-5-methylthiopentanoic acid and Homomethionine. 2-Oxo-5-methylthiopentanoic acid + L-Amino acid <=> Homomethionine + 2-Oxo acid (R08622, EC 2.6.1.-). Catalysed by branched-chain amino acid aminotransferase: AMK02_CH01234, ilvE.
- 2-(3'-Methylthio)propylmalic acid <=> 3-(3'-Methylthio)propylmalic acid (R08624, EC 4.2.1.170). Catalysed by 3-isopropylmalate/(R)-2-methylmalate dehydratase large subunit: leuC.
- Links 2-Oxo-6-methylthiohexanoic acid and Dihomomethionine. 2-Oxo-6-methylthiohexanoic acid + L-Amino acid <=> Dihomomethionine + 2-Oxo acid (R08626, EC 2.6.1.-). Catalysed by branched-chain amino acid aminotransferase: AMK02_CH01234, ilvE.
- 2-(4'-Methylthio)butylmalic acid <=> 3-(4'-Methylthio)butylmalic acid (R08628, EC 4.2.1.170). Catalysed by 3-isopropylmalate/(R)-2-methylmalate dehydratase large subunit: leuC.
- 2-(5'-Methylthio)pentylmalic acid <=> 3-(5'-Methylthio)pentylmalic acid (R08634, EC 4.2.1.170). Catalysed by 3-isopropylmalate/(R)-2-methylmalate dehydratase large subunit: leuC.
- 2-(6'-Methylthio)hexylmalic acid <=> 3-(6'-Methylthio)hexylmalic acid (R08641, EC 4.2.1.170). Catalysed by 3-isopropylmalate/(R)-2-methylmalate dehydratase large subunit: leuC.
- 2-(7'-Methylthio)heptylmalic acid <=> 3-(7'-Methylthio)heptylmalic acid (R08645, EC 4.2.1.170). Catalysed by 3-isopropylmalate/(R)-2-methylmalate dehydratase large subunit: leuC.

This pathway is 2-Oxocarboxylic acid metabolism - Rhizobium sp. N731.
KEGG pathway rhx01210
Class: Pathway map

Modules complete in this genome
- Valine/isoleucine biosynthesis, pyruvate => valine / 2-oxobutanoate => isoleucine (M00019)
- Ornithine biosynthesis, glutamate => ornithine (M00028)
- Citrate cycle, first carbon oxidation, oxaloacetate => 2-oxoglutarate (M00010)
- Citrate cycle, second carbon oxidation, 2-oxoglutarate => oxaloacetate (M00011)
- Leucine biosynthesis, 2-oxoisovalerate => 2-oxoisocaproate (M00432)
- Pyruvate oxidation, pyruvate => acetyl-CoA (M00307)
